A KEGG organism pathway
Organism: Microbacterium sp. Clip185 (Prokaryotes > Bacteria > Actinomycetota > Microbacterium)
The steps and any description are KEGG's general ones. This genome's genes are matched to them by orthology.
Only part of this genome's gene assignments is listed here.

[Interactions and regulation (reference wiring, genes placed by orthology)]
* Key: -> activation, -| inhibition, => induced expression, =| repressed expression, --- binding, -+- dissociation, ..> indirect effect, -/- lost interaction, ... state change.
* Arbutin/Salicin is linked to PQV94_02045 [bglF] (relation type not given)
* PQV94_02045 [bglF] is linked to Arbutin 6-phosphate/Salicin 6-phosphate (relation type not given)
* Mannitol is linked to PQV94_04035 [mtlA] (relation type not given)
* PQV94_04035 [mtlA] is linked to D-Mannitol 1-phosphate (relation type not given)

[Genes]
* PQV94_02045: beta-glucoside-specific PTS transporter subunit IIABC [K02757; EC 2.7.1.-]
* PQV94_04035: PTS mannitol transporter subunit IICB [K02800; EC 2.7.1.197]
* ptsP (PQV94_04040): phosphoenolpyruvate-protein phosphotransferase (PTS system enzyme I) [K08483; EC 2.7.3.9]

Name of this pathway: Phosphotransferase system (PTS) - Microbacterium sp. Clip185
KEGG pathway mcli02060
Class: Environmental Information Processing > Membrane transport
